Lactobacillus ruminis DSM 20403 = NBRC 102161 (Tjmoutinho/Lactobacillus): Pantothenate and CoA biosynthesis
Organism: Ligilactobacillus ruminis DSM 20403 = NBRC 102161
10 reactions and 5 genes.
The model file names no subsystems; reactions are grouped by the subsystem or pathway that their identifiers have in BiGG, VMH, KEGG or MetaCyc, so a group may be only a fragment of its pathway.

reaction | equation | compartment | EC | gene rule | PMID
ATP:pantothenate 4'-phosphotransferase | ATP + PAN ⇌ ADP + H+ + 4-phosphopantothenate | cytosol | 2.7.1.33 | 1423798_._4_._peg_._1971 or 1423798_._4_._peg_._1971 | -
(R)-4'-Phosphopantothenate:L-cysteine ligase | CTP + L-Cysteine + 4-phosphopantothenate → PPi + CMP + 2 H+ + (R)-4'-Phosphopantothenoyl-L-cysteine | cytosol | 6.3.2.5 | 1423798_._4_._peg_._163 | -
ATP:pantothenate 4'-phosphotransferase | ATP + N-Pantothenoylcysteine ⇌ ADP + H+ + (R)-4'-Phosphopantothenoyl-L-cysteine | cytosol | 2.7.1.33 | 1423798_._4_._peg_._1971 | -
N-[(R)-4'-Phosphopantothenoyl]-L-cysteine carboxy-lyase | H+ + (R)-4'-Phosphopantothenoyl-L-cysteine → CO2 + Phosphopantetheine | cytosol | 4.1.1.36 | 1423798_._4_._peg_._163 and 1423798_._4_._peg_._163 | -
ATP:pantetheine-4'-phosphate adenylyltransferase | ATP + Phosphopantetheine ⇌ PPi + Dephospho-CoA | cytosol | 2.7.7.3 | 1423798_._4_._peg_._1249 | -
ATP:dephospho-CoA 3'-phosphotransferase | ATP + Dephospho-CoA → ADP + CoA + H+ | cytosol | 2.7.1.24 | 1423798_._4_._peg_._103 | -
ATP:pantothenate 4'-phosphotransferase | ATP + Pantetheine ⇌ ADP + H+ + Phosphopantetheine | cytosol | 2.7.1.33, 2.7.1.34 | 1423798_._4_._peg_._1971 | -
(R)-4'-Phosphopantothenate:L-cysteine ligase | ATP + L-Cysteine + 4-phosphopantothenate → PPi + AMP + 2 H+ + (R)-4'-Phosphopantothenoyl-L-cysteine | cytosol | 6.3.2.5, 6.3.2.51 | 1423798_._4_._peg_._163 | -
5,10-Methylenetetrahydrofolate:3-methyl-2-oxobutanoate hydroxymethyltransferase | H2O + 3-Methyl-2-oxobutanoate + 5-10-Methylenetetrahydrofolate ⇌ Tetrahydrofolate + 2-Dehydropantoate | cytosol | 2.1.2.11 | 1423798_._4_._peg_._148 | -
CoA:apo-[acyl-carrier-protein] pantetheinephosphotransferase | CoA + apo-ACP → Adenosine 3-5-bisphosphate + ACP | cytosol | 2.7.8.-, 2.7.8.7 | - | -